AGORA2 Acinetobacter radioresistens DSM 6976: Steroid metabolism
Organism: Acinetobacter radioresistens DSM 6976
3 reactions and 7 genes.

1. 5alpha-cholestan-3-one:NADP+ delta7-oxidoreductase (ACDOR)
   5alpha-Cholestan-3-one + NADP+ ⇌ 4-Cholesten-3-one + H+ + NADPH  (cytosol)
   Genes: WP_005026180.1

2. 3alpha,7alpha,24-trihydroxy-5beta-cholestanoyl-CoA oxidoreductase (NAD) (CE5166OR)
   25(S)-trihydroxycoprostanoyl-CoA + NAD+ ⇌ 3a,7a-Dihydroxy-5b-24-oxocholestanoyl-CoA + H+ + NADH  (cytosol)
   Genes: WP_005023851.1 or F939_RS06100 or F939_RS01620 or WP_005024829.1 or F939_RS04015

3. ergosterol:NADP+ D24(241)-oxidoreductase (ERGTLOR)
   Ergosterol + NADP+ ⇌ Ergosta-5,7,22,24,(28)-tetraen-3beta-ol + H+ + NADPH  (cytosol)
   Genes: DOM24_RS04175